One subsystem of blankName (saracardoso/Metabolic_Models), a genome-scale metabolic model of Homo sapiens: 73 reactions and 75 genes.

reaction | equation | compartment | EC | gene rule | PMID
MAR04030 | ADP + CTP <=> ATP + CDP | mitochondria | 2.7.4.6 | NME1-NME2 or NME3 or NME4 or NME5 or NME7 or NME6 or NME1 or NME2 | 132087
MAR04670 | ADP + dCTP => ATP + dCDP | cytosol | 2.7.4.6 | NME1-NME2 or NME3 or NME4 or NME5 or NME7 or NME6 or NME1 or NME2 | 11768308, 2546816, 2832402 Closed in the default model.
MAR04512 | ADP + dCDP <=> ATP + dCMP | cytosol | 2.7.4.14 | CMPK1 | 10462544, 11912132
MAR04510 | dCMP + H2O => deoxycytidine + Pi | cytosol | 3.1.3.5 | ACP3 or NT5C2 or NT5C1A or NT5C3A or NT5C or NT5E or NT5C3B or RBAK or NT5C1B or NT5M or NT5C1B-RDH14 | 11690631, 17405878, 6284244, 7999131 Closed in the default model.
MAR04513 | ATP + deoxycytidine => ADP + dCMP + H+ | cytosol | 2.7.1.74 | DCK | 12036920, 1657002, 213049, 8399394, 9342341, 9593124
MAR04514 | deoxycytidine + H2O => deoxyuridine + NH3 | cytosol | 3.5.4.14 | AICDA or CDA | - Closed in the default model.
MAR06623 | deoxyuridine + dGTP => dGDP + dUMP + H+ | cytosol | 2.7.1.21 | TK1 | 11812127
MAR04642 | dUMP + H2O => deoxyuridine + Pi | cytosol | 3.1.3.- | NT5C or NT5M | - Closed in the default model.
MAR04644 | 5,10-methylene-THF + dUMP <=> dihydrofolate + dTMP | cytosol | 2.1.1.45 | TYMS | 15375535, 15992031, 34155, 3567221, 8621617
MAR04056 | dTMP + H2O => Pi + thymidine | cytosol | 3.1.3.5, 3.1.3.35 | ACP3 or NT5C2 or NT5C1A or NT5C3A or NT5C or NT5E or NT5C3B or RBAK or NT5C1B or NT5M or NT5C1B-RDH14 | 14235544, 15262124, 15990964 Closed in the default model.
MAR04485 | 2-deoxy-D-ribose-1-phosphate + thymine <=> Pi + thymidine | cytosol | 2.4.2.1, 2.4.2.4 | TYMP or PNP | 15262124, 15990964
MAR04637 | ADP + dTDP <=> ATP + dTMP | cytosol | 2.7.4.12, 2.7.4.9 | DTYMK | 8845311
MAR04675 | ATP + dUDP => ADP + dUTP | mitochondria | 2.7.4.6 | NME1-NME2 or NME3 or NME4 or NME5 or NME7 or NME6 or NME1 or NME2 | 132087 Closed in the default model.
MAR04643 | dUTP + H2O => dUMP + H+ + PPi | mitochondria | 3.6.1.23, 3.6.1.19 | ITPA or DUT | 8631816
MAR06621 | dUTP + H2O + oxidized thioredoxin <=> thioredoxin + UTP | mitochondria | 1.17.4.1 | (RRM2B and TXN2 and RRM1 and RRM2) or (RRM2B and TXN and RRM1 and RRM2) | 6997299, 8483833
Ribonucleoside-Diphosphate Reductase | thioredoxin + UTP => dUTP + H2O + oxidized thioredoxin | mitochondria | 1.17.4.1 | - | 6997299, 8483833 Closed in the default model.
MAR06615 | dADP + dTTP => dATP + dTDP | mitochondria | 2.7.4.6 | NME1-NME2 or NME3 or NME4 or NME5 or NME7 or NME6 or NME1 or NME2 | 3026468 Closed in the default model.
MAR06612 | dADP + dTDP <=> dATP + dTMP | mitochondria | 2.7.4.9 | DTYMK | 8024690
MAR04484 | dTMP + H2O => Pi + thymidine | mitochondria | 3.1.3.5, 3.1.3.35 | ACP3 or NT5C2 or NT5C1A or NT5C3A or NT5C or NT5E or NT5C3B or RBAK or NT5C1B or NT5M or NT5C1B-RDH14 | 14235544, 15262124, 15990964 Closed in the default model.
DTMP Kinase in Mitochondria | ATP + dTMP => ADP + dTDP | mitochondria | - | DTYMK | 17403938 Closed in the default model.
MAR06616 | dADP + dTTP <=> dATP + dTDP | nucleus | 2.7.4.6 | NME1-NME2 or NME3 or NME4 or NME5 or NME7 or NME6 or NME1 or NME2 | 3026468
MAR03793 | 2-methyl-3-oxopropanoate + alanine => D-3-amino-isobutanoate + pyruvate | mitochondria | 2.6.1.40 | AGXT2 | 5773299 Closed in the default model.
MAR03931 | H+ + NADPH + oxidized thioredoxin => NADP+ + thioredoxin | cytosol | 1.8.1.9 | TXNRD2 or TXNRD3 or TXNRD1 | 10462449, 11060283, 15110392
MAR04008 | ADP + UDP <=> ATP + UMP | cytosol | 2.7.4.14, 2.7.4.4 | CMPK1 | 10462544, 11912132, 132087, 7581800, 8867780
MAR03970 | H2O + UMP => Pi + uridine | cytosol | 3.1.3.5 | NT5C2 or NT5C1A or NT5C3A or NT5C or NT5E or NT5C3B or NT5C1B or NT5M or NT5C1B-RDH14 | - Closed in the default model.
MAR03969 | ITP + uridine => H+ + IDP + UMP | cytosol | 2.7.1.48 | UCK1 or UCK2 | - Closed in the default model.
MAR04579 | Pi + uridine <=> ribose-1-phosphate + uracil | cytosol | 2.4.2.3 | UPP2 or UPP1 | 8339277
MAR04343 | PRPP + uracil => PPi + UMP | cytosol | 2.4.2.9 | UPRT | -
MAR04345 | 5,6-Dihydrouracil + NADP+ <=> H+ + NADPH + uracil | cytosol | 1.3.1.2 | DPYD | 15450176, 8429016
MAR05299 | ATP + uridine => ADP + H+ + UMP | cytosol | 2.7.1.48 | UCK1 or UCK2 or UCKL1 | 11306702, 9923963 Closed in the default model.
MAR05352 | dUTP + uridine => dUDP + H+ + UMP | cytosol | 2.7.1.48 | UCK1 or UCK2 or UCKL1 | 11306702, 11494055, 64250, 9923963 Closed in the default model.
MAR04034 | 2 ATP + glutamine + H2O + HCO3- => 2 ADP + carbamoyl-phosphate + glutamate + 2 H+ + Pi | cytosol | 6.3.5.5 | CAD | 2472341, 29209, 8089153
MAR04050 | H+ + N-carbamoyl-L-aspartate + Pi <=> aspartate + carbamoyl-phosphate | cytosol | 2.1.3.2 | CAD | 13319326, 29209
MAR04036 | H+ + orotidine-5-phosphate => CO2 + UMP | cytosol | 4.1.1.23 | UMPS | 856170, 8631878, 9042911 Closed in the default model.
MAR04059 | H2O + UDP => H+ + Pi + UMP | endoplasmic reticulum | 3.6.1.5, 3.6.1.6 | ENTPD2 or ENTPD1 or ENTPD3 or CANT1 or ENTPD5 or ENTPD8 or ENTPD4 or ENTPD6 | 10858452
MAR04060 | H2O + UDP => H+ + Pi + UMP | extracellular | 3.6.1.5, 3.6.1.6 | ENTPD2 or ENTPD1 or ENTPD3 or CANT1 or ENTPD5 or ENTPD8 or ENTPD4 or ENTPD6 | 10858452 Closed in the default model.
MAR04127 | H2O + UDP-glucose => glucose-1-phosphate + 2 H+ + UMP | cytosol | 3.6.1.8, 3.6.1.9, 3.6.1.45 | ENPP3 or NUDT14 or ENPP1 | 11579996, 11946484, 12429023, 12846830, 1315502, 2822037, 2848456, 3001038, 4403504, 7532398, 7860751, 8001561 Closed in the default model.
MAR04177 | CMP + H2O => cytidine + Pi | cytosol | 3.1.3.5 | ACP3 or NT5C2 or NT5C1A or NT5C3A or NT5C or NT5E or NT5C3B or RBAK or NT5C1B or NT5M or NT5C1B-RDH14 | 7479738 Closed in the default model.
MAR04182 | cytidine + GTP => CMP + GDP + H+ | cytosol | 2.7.1.- | FAM20B or FN3KRP or NOL9 or FN3K or FGGY | -
MAR04580 | cytidine + H2O => NH3 + uridine | cytosol | 3.5.4.5 | AICDA or CDA or APOBEC4 | 17066440, 17560270, 17640070, 17672864, 18306229 Closed in the default model.
MAR04676 | cytidine + dUTP => CMP + dUDP + H+ | cytosol | 2.7.1.48 | UCK1 or UCK2 or UCKL1 | 11306702, 9923963 Closed in the default model.
MAR04179 | CMP + H2O => cytidine + Pi | extracellular | 3.1.3.5 | ACP3 or NT5C2 or NT5C1A or NT5C3A or NT5C or NT5E or NT5C3B or RBAK or NT5C1B or NT5M or NT5C1B-RDH14 | 7479738 Closed in the default model.
MAR04192 | CTP + H2O => CDP + H+ + Pi | extracellular | 3.6.1.5 | ENTPD1 or ENTPD3 or ENTPD8 | 15652174, 16752921, 17095758
MAR04183 | CDP + H2O => CMP + H+ + Pi | extracellular | 3.6.1.5 | ENTPD1 or ENTPD3 or ENTPD8 | 15652174, 16752921, 17095758 Closed in the default model.
MAR04210 | H+ + PEP + UDP => pyruvate + UTP | cytosol | 2.7.1.40 | PKM or PKLR | 1009117, 7154942
MAR06627 | dTDP + H+ + PEP <=> dTTP + pyruvate | cytosol | 2.7.1.40 | PKM or PKLR | 8967971, 10585400
MAR06614 | dADP + dTTP => dATP + dTDP | cytosol | 2.7.4.6 | NME1-NME2 or NME3 or NME4 or NME5 or NME7 or NME6 or NME1 or NME2 | 3026468 Closed in the default model.
MAR04635 | ADP + dTTP => ATP + dTDP | cytosol | 2.7.4.6 | NME1-NME2 or NME3 or NME4 or NME5 or NME7 or NME6 or NME1 or NME2 | 132087 Closed in the default model.
MAR04006 | ADP + UTP => ATP + UDP | cytosol | 2.7.4.6 | NME1-NME2 or NME3 or NME4 or NME5 or NME7 or NME6 or NME1 or NME2 | 132087 Closed in the default model.
MAR04032 | ATP + NH3 + UTP => ADP + CTP + H+ + Pi | cytosol | 6.3.4.2 | CTPS2 or CTPS1 | 10064135, 7695960, 8365402, 932036
MAR04028 | ADP + CTP => ATP + CDP | cytosol | 2.7.4.6 | NME1-NME2 or NME3 or NME4 or NME5 or NME7 or NME6 or NME1 or NME2 | 132087 Closed in the default model.
MAR04194 | ATP + glutamine + H2O + UTP => ADP + CTP + glutamate + 2 H+ + Pi | cytosol | 6.3.4.2 | CTPS2 or CTPS1 | 16820675, 932036
MAR04211 | H2O + UTP => H+ + PPi + UMP | extracellular | 3.6.1.19 | ITPA | 15652174, 16752921, 17095758
MAR04346 | 5,6-Dihydrouracil + H2O => 3-ureidopropionate + H+ | cytosol | 3.5.2.2 | DPYSL2 or DPYSL3 or DPYS | 2827580
MAR04470 | H+ + NADH + thymine => dihydrothymine + NAD+ | cytosol | 1.3.1.2 | DPYD | 1260500, 8615641
MAR04736 | dihydrothymine + H2O => 3-ureidoisobutyrate + H+ | cytosol | 3.5.2.2 | DPYS | 17065093
MAR04819 | 3-ureidoisobutyrate + H+ + H2O => CO2 + D-3-amino-isobutanoate + NH3 | cytosol | 3.5.1.6 | UPB1 | 10542323, 3678231
Beta-Ureidopropionase (D-3-Amino-Isobutanoate Forming) | 3-ureidoisobutyrate + 2 H+ + H2O => CO2 + D-3-amino-isobutanoate + NH4+ | cytosol | 3.5.1.6 | UPB1 | 11508704, 5773299
MAR04471 | H+ + NADH + thymine => dihydrothymine + NAD+ | mitochondria | 1.3.1.2 | DPYD | 1260500, 8615641
MAR04472 | H+ + NADPH + thymine => dihydrothymine + NADP+ | cytosol | 1.3.1.2 | DPYD | 15450176
MAR04577 | orotidine-5-phosphate + PPi => orotate + PRPP | cytosol | 2.4.2.10 | UMPS | 6338005 Closed in the default model.
MAR04575 | (S)-dihydroorotate [cytosol] + ubiquinone [mitochondria] <=> orotate [cytosol] + ubiquinol [mitochondria] | several | 1.3.5.2, 1.3.1.14 | DHODH | 184741, 199900, 216313, 2540819, 3733756, 6186531, 7196415, 8925840, 9179295
MAR04608 | (S)-dihydroorotate + H2O <=> H+ + N-carbamoyl-L-aspartate | cytosol | 3.5.2.3 | CAD | 2903106, 4831620
MAR04672 | dCTP + H2O => dUTP + NH3 | cytosol | 3.5.4.13 | - | - Closed in the default model.
MAR04673 | ADP + dUTP => ATP + dUDP | cytosol | 2.7.4.6 | NME1-NME2 or NME3 or NME4 or NME5 or NME7 or NME6 or NME1 or NME2 | 132087 Closed in the default model.
DUTP Diphosphatase | dUTP + H2O => dUMP + H+ + PPi | cytosol | - | - | - Closed in the default model.
MAR06622 | thioredoxin + UTP => dUTP + H2O + oxidized thioredoxin | nucleus | 1.17.4.1 | (RRM2B and TXN2 and RRM1 and RRM2) or (RRM2B and TXN and RRM1 and RRM2) | 6997299, 8483833
MAR06624 | deoxyuridine + dGTP => dGDP + dUMP + H+ | mitochondria | 2.7.1.21 | TK2 | 11812127
MAR08072 | 2-deoxy-D-ribose-1-phosphate + H2O => deoxyribose + Pi | cytosol | - | - | -
MAR08637 | cytosine + H2O => NH3 + uracil | cytosol | - | - | -
2-Deoxyguanosine 5-Triphosphate Pyrophosphohydrolase | H2O + dGTP <=> H+ + PPi + dGMP | extracellular | 3.6.1.19 | ITPA | 15652174, 16752921, 17095758
DTTP Nucleotidohydrolase | H2O + dTTP => H+ + Pi + dTDP | extracellular | 3.6.1.39 | ENTPD1 or ENTPD3 or ENTPD8 | 1320895, 6097526, 6297538 Closed in the default model.
DTDP Diphosphohydrolase | H2O + dTDP => H+ + Pi + dTMP | extracellular | 3.6.1.5 | ENTPD1 or ENTPD3 or ENTPD8 | 15652174, 16752921, 17095758 Closed in the default model.

Genes: NME1-NME2, NME3, NME4, NME5, NME7, NME6, NME1, NME2, AGXT2, TXNRD2, TXNRD3, TXNRD1, UCK1, UCK2, NT5C2, NT5C1A, NT5C3A, NT5C, NT5E, NT5C3B, NT5C1B, NT5M, NT5C1B-RDH14, CMPK1, CTPS2, CTPS1, CAD, UMPS, ACP3, RBAK, ENTPD2, ENTPD1, ENTPD3, CANT1, ENTPD5, ENTPD8, ENTPD4, ENTPD6, ENPP3, NUDT14, ENPP1, FAM20B, FN3KRP, NOL9, FN3K, FGGY, PKM, PKLR, ITPA, UPRT, DPYD, DPYSL2, DPYSL3, DPYS, TYMP, PNP, DCK, AICDA, CDA, UPP2, UPP1, APOBEC4, DHODH, DTYMK, DUT, TYMS, UCKL1, UPB1, RRM2B, TXN2, RRM1, RRM2, TXN, TK1, TK2

Subsystem: Pyrimidine metabolism